One subsystem of AGORA2 Escherichia coli KTE158, a genome-scale metabolic model of Escherichia coli KTE158, version 2.01: 1151 reactions (part 6 of 6).

reaction | equation | compartment | EC | gene rule | PMID
SCH 488128 diffusion extracellular to periplasm | SCH 488128 [extracellular space] ⇌ SCH 488128 [periplasm] | several | - | - | -
Glucuronate transport in via proton symport SCH 488128, periplasmatic | H+ [periplasm] + SCH 488128 [periplasm] → H+ [cytosol] + SCH 488128 [cytosol] | several | - | - | -
SCH 57871 Glucuronide diffusion extracellular to periplasm | SCH 57871 Glucuronide [extracellular space] ⇌ SCH 57871 Glucuronide [periplasm] | several | - | - | -
Glucuronate transport in via proton symport SCH 57871 Glucuronide, periplasmatic | H+ [periplasm] + SCH 57871 Glucuronide [periplasm] → H+ [cytosol] + SCH 57871 Glucuronide [cytosol] | several | - | - | -
beta-glucuronidase reaction product export SCH 57871, periplasmatic | SCH 57871 [cytosol] → SCH 57871 [periplasm] | several | - | - | -
SCH 57871 diffusion extracellular to periplasm | SCH 57871 [extracellular space] ⇌ SCH 57871 [periplasm] | several | - | - | -
selenite diffusion extracellular to periplasm | selenite [extracellular space] ⇌ selenite [periplasm] | several | - | - | -
selenate diffusion extracellular to periplasm | selenate [extracellular space] ⇌ selenate [periplasm] | several | - | - | -
D-serine diffusion extracellular to periplasm | D-serine [extracellular space] ⇌ D-serine [periplasm] | several | - | - | -
d_Serine transport via proton symport, periplasmatic | H+ [periplasm] + D-serine [periplasm] ⇌ H+ [cytosol] + D-serine [cytosol] | several | - | - | -
L-serine diffusion extracellular to periplasm | L-serine [extracellular space] ⇌ L-serine [periplasm] | several | - | - | -
Major Facilitator (Mfs) Tcdb:2.A.18.8.1, periplasmatic | H+ [periplasm] + L-serine [periplasm] → H+ [cytosol] + L-serine [cytosol] | several | - | - | -
Major Facilitator (Mfs) Tcdb:2.A.1.44.1, periplasmatic | L-serine [periplasm] ⇌ L-serine [cytosol] | several | - | - | -
Nw 1689 Acyl Glucuronide diffusion extracellular to periplasm | Nw 1689 Acyl Glucuronide [extracellular space] ⇌ Nw 1689 Acyl Glucuronide [periplasm] | several | - | - | -
Glucuronate transport in via proton symport Nw 1689 Acyl Glucuronide, periplasmatic | H+ [periplasm] + Nw 1689 Acyl Glucuronide [periplasm] → H+ [cytosol] + Nw 1689 Acyl Glucuronide [cytosol] | several | - | - | -
beta-glucuronidase reaction product export Nw 1689 (N-Dealkylated Safinamide), periplasmatic | Nw 1689 (N-Dealkylated Safinamide) [cytosol] → Nw 1689 (N-Dealkylated Safinamide) [periplasm] | several | - | - | -
Nw 1689 (N-Dealkylated Safinamide) diffusion extracellular to periplasm | Nw 1689 (N-Dealkylated Safinamide) [extracellular space] ⇌ Nw 1689 (N-Dealkylated Safinamide) [periplasm] | several | - | - | -
Sulfathiazole Glucuronide diffusion extracellular to periplasm | Sulfathiazole Glucuronide [extracellular space] ⇌ Sulfathiazole Glucuronide [periplasm] | several | - | - | -
Glucuronate transport in via proton symport Sulfathiazole Glucuronide, periplasmatic | H+ [periplasm] + Sulfathiazole Glucuronide [periplasm] → H+ [cytosol] + Sulfathiazole Glucuronide [cytosol] | several | - | - | -
beta-glucuronidase reaction product export Sulfathiazole, periplasmatic | Sulfathiazole [cytosol] → Sulfathiazole [periplasm] | several | - | - | -
Sulfathiazole diffusion extracellular to periplasm | Sulfathiazole [extracellular space] ⇌ Sulfathiazole [periplasm] | several | - | - | -
Siroheme diffusion extracellular to periplasm | Siroheme [extracellular space] ⇌ Siroheme [periplasm] | several | - | - | -
Siroheme transport via ABC system, periplasmatic | ATP [cytosol] + H2O [cytosol] + Siroheme [periplasm] → ADP [cytosol] + H+ [cytosol] + phosphate [cytosol] + Siroheme [cytosol] | several | - | - | -
simvastatin-acyl-glucuronide diffusion extracellular to periplasm | simvastatin-acyl-glucuronide [extracellular space] ⇌ simvastatin-acyl-glucuronide [periplasm] | several | - | - | -
Glucuronate transport in via proton symport simvastatin-acyl-glucuronide, periplasmatic | H+ [periplasm] + simvastatin-acyl-glucuronide [periplasm] → H+ [cytosol] + simvastatin-acyl-glucuronide [cytosol] | several | - | - | -
2-Sulfamoylacetylphenol Glucuronide diffusion extracellular to periplasm | 2-Sulfamoylacetylphenol Glucuronide [extracellular space] ⇌ 2-Sulfamoylacetylphenol Glucuronide [periplasm] | several | - | - | -
Glucuronate transport in via proton symport 2-Sulfamoylacetylphenol Glucuronide, periplasmatic | H+ [periplasm] + 2-Sulfamoylacetylphenol Glucuronide [periplasm] → H+ [cytosol] + 2-Sulfamoylacetylphenol Glucuronide [cytosol] | several | - | - | -
beta-glucuronidase reaction product export 2-Sulfamoylacetylphenol, periplasmatic | 2-Sulfamoylacetylphenol [cytosol] → 2-Sulfamoylacetylphenol [periplasm] | several | - | - | -
2-Sulfamoylacetylphenol diffusion extracellular to periplasm | 2-Sulfamoylacetylphenol [extracellular space] ⇌ 2-Sulfamoylacetylphenol [periplasm] | several | - | - | -
beta-glucuronidase reaction product export simvastatin dihydroxy acid form, periplasmatic | simvastatin dihydroxy acid form [cytosol] → simvastatin dihydroxy acid form [periplasm] | several | - | - | -
simvastatin dihydroxy acid form diffusion extracellular to periplasm | simvastatin dihydroxy acid form [extracellular space] ⇌ simvastatin dihydroxy acid form [periplasm] | several | - | - | -
SN38 glucuronide diffusion extracellular to periplasm | SN38 glucuronide [extracellular space] ⇌ SN38 glucuronide [periplasm] | several | - | - | -
Glucuronate transport in via proton symport SN38 glucuronide, periplasmatic | H+ [periplasm] + SN38 glucuronide [periplasm] → H+ [cytosol] + SN38 glucuronide [cytosol] | several | - | - | -
beta-glucuronidase reaction product export SN-38 (active metabolite of irinotecan), periplasmatic | SN-38 [cytosol] → SN-38 [periplasm] | several | - | - | -
SN-38 diffusion extracellular to periplasm | SN-38 [extracellular space] ⇌ SN-38 [periplasm] | several | - | - | -
sulfate diffusion extracellular to periplasm | sulfate [extracellular space] ⇌ sulfate [periplasm] | several | - | - | -
sulfate transport in via proton symport, periplasmatic | H+ [periplasm] + sulfate [periplasm] ⇌ H+ [cytosol] + sulfate [cytosol] | several | - | - | -
sulfate transport via ABC system, periplasmatic | ATP [cytosol] + H2O [cytosol] + sulfate [periplasm] → ADP [cytosol] + H+ [cytosol] + phosphate [cytosol] + sulfate [cytosol] | several | 3.6.3.25 | - | -
Spermidine diffusion extracellular to periplasm | Spermidine [extracellular space] ⇌ Spermidine [periplasm] | several | - | - | -
spermidine transport via ABC system, periplasmatic | ATP [cytosol] + H2O [cytosol] + Spermidine [periplasm] → ADP [cytosol] + H+ [cytosol] + phosphate [cytosol] + Spermidine [cytosol] | several | 3.6.3.31 | - | -
Sulfinpyrazone Glucuronide diffusion extracellular to periplasm | Sulfinpyrazone Glucuronide [extracellular space] ⇌ Sulfinpyrazone Glucuronide [periplasm] | several | - | - | -
Glucuronate transport in via proton symport Sulfinpyrazone Glucuronide, periplasmatic | H+ [periplasm] + Sulfinpyrazone Glucuronide [periplasm] → H+ [cytosol] + Sulfinpyrazone Glucuronide [cytosol] | several | - | - | -
Sulfinpyrazone Sulfone Glucuronide diffusion extracellular to periplasm | Sulfinpyrazone Sulfone Glucuronide [extracellular space] ⇌ Sulfinpyrazone Sulfone Glucuronide [periplasm] | several | - | - | -
Glucuronate transport in via proton symport Sulfinpyrazone Sulfone Glucuronide, periplasmatic | H+ [periplasm] + Sulfinpyrazone Sulfone Glucuronide [periplasm] → H+ [cytosol] + Sulfinpyrazone Sulfone Glucuronide [cytosol] | several | - | - | -
beta-glucuronidase reaction product export Sulfinpyrazone Sulfone, periplasmatic | Sulfinpyrazone Sulfone [cytosol] → Sulfinpyrazone Sulfone [periplasm] | several | - | - | -
Sulfinpyrazone Sulfone diffusion extracellular to periplasm | Sulfinpyrazone Sulfone [extracellular space] ⇌ Sulfinpyrazone Sulfone [periplasm] | several | - | - | -
beta-glucuronidase reaction product export Sulfinpyrazone, periplasmatic | Sulfinpyrazone [cytosol] → Sulfinpyrazone [periplasm] | several | - | - | -
Sulfinpyrazone diffusion extracellular to periplasm | Sulfinpyrazone [extracellular space] ⇌ Sulfinpyrazone [periplasm] | several | - | - | -
Sitagliptin M3 (Ether Glucuronide Conjugate Of A Hydroxylated Derivative) diffusion extracellular to periplasm | Sitagliptin M3 (Ether Glucuronide Conjugate Of A Hydroxylated Derivative) [extracellular space] ⇌ Sitagliptin M3 (Ether Glucuronide Conjugate Of A Hydroxylated Derivative) [periplasm] | several | - | - | -
Glucuronate transport in via proton symport Sitagliptin M3 (Ether Glucuronide Conjugate Of A Hydroxylated Derivative), periplasm... <Preview truncated at 128 characters> | H+ [periplasm] + Sitagliptin M3 (Ether Glucuronide Conjugate Of A Hydroxylated Derivative) [periplasm] → H+ [cytosol] + Sitagliptin M3 (Ether Glucuronide Conjugate Of A Hydroxylated Derivative) [cytosol] | several | - | - | -
Sitagliptin M4 (N-Carbomyl Glucuronide Conjugate) diffusion extracellular to periplasm | Sitagliptin M4 (N-Carbomyl Glucuronide Conjugate) [extracellular space] ⇌ Sitagliptin M4 (N-Carbomyl Glucuronide Conjugate) [periplasm] | several | - | - | -
Glucuronate transport in via proton symport Sitagliptin M4 (N-Carbomyl Glucuronide Conjugate), periplasmatic | H+ [periplasm] + Sitagliptin M4 (N-Carbomyl Glucuronide Conjugate) [periplasm] → H+ [cytosol] + Sitagliptin M4 (N-Carbomyl Glucuronide Conjugate) [cytosol] | several | - | - | -
beta-glucuronidase reaction product export Sitagliptin, periplasmatic | Sitagliptin [cytosol] → Sitagliptin [periplasm] | several | - | - | -
Sitagliptin diffusion extracellular to periplasm | Sitagliptin [extracellular space] ⇌ Sitagliptin [periplasm] | several | - | - | -
Sucrose diffusion extracellular to periplasm | Sucrose [extracellular space] ⇌ Sucrose [periplasm] | several | - | - | -
sucrose transport via PEP:Pyr PTS, periplasmatic | Phosphoenolpyruvate [cytosol] + Sucrose [periplasm] → Pyruvate [cytosol] + Sucrose 6-phosphate [cytosol] | several | - | - | -
sulfoacetate diffusion extracellular to periplasm | sulfoacetate [extracellular space] ⇌ sulfoacetate [periplasm] | several | - | - | -
sulfoacetate transport via ABC system, periplasmatic | ATP [cytosol] + H2O [cytosol] + sulfoacetate [periplasm] → ADP [cytosol] + H+ [cytosol] + phosphate [cytosol] + sulfoacetate [cytosol] | several | - | - | -
S-4-Hydroxywarfarin Glucuronate diffusion extracellular to periplasm | S-4-Hydroxywarfarin Glucuronate [extracellular space] ⇌ S-4-Hydroxywarfarin Glucuronate [periplasm] | several | - | - | -
Glucuronate transport in via proton symport S-4-Hydroxywarfarin Glucuronate, periplasmatic | S-4-Hydroxywarfarin Glucuronate [periplasm] + H+ [periplasm] → S-4-Hydroxywarfarin Glucuronate [cytosol] + H+ [cytosol] | several | - | - | -
beta-glucuronidase reaction product export S-4-Hydroxywarfarin, periplasmatic | S-4-Hydroxywarfarin [cytosol] → S-4-Hydroxywarfarin [periplasm] | several | - | - | -
S-4-Hydroxywarfarin diffusion extracellular to periplasm | S-4-Hydroxywarfarin [extracellular space] ⇌ S-4-Hydroxywarfarin [periplasm] | several | - | - | -
S-6-Hydroxywarfarin Glucuronate diffusion extracellular to periplasm | S-6-Hydroxywarfarin Glucuronate [extracellular space] ⇌ S-6-Hydroxywarfarin Glucuronate [periplasm] | several | - | - | -
Glucuronate transport in via proton symport S-6-Hydroxywarfarin Glucuronate, periplasmatic | S-6-Hydroxywarfarin Glucuronate [periplasm] + H+ [periplasm] → S-6-Hydroxywarfarin Glucuronate [cytosol] + H+ [cytosol] | several | - | - | -
beta-glucuronidase reaction product export S-6-Hydroxywarfarin, periplasmatic | S-6-Hydroxywarfarin [cytosol] → S-6-Hydroxywarfarin [periplasm] | several | - | - | -
S-6-Hydroxywarfarin diffusion extracellular to periplasm | S-6-Hydroxywarfarin [extracellular space] ⇌ S-6-Hydroxywarfarin [periplasm] | several | - | - | -
D-Tagaturonate diffusion extracellular to periplasm | D-Tagaturonate [extracellular space] ⇌ D-Tagaturonate [periplasm] | several | - | - | -
D-Tagaturonate transport via ABC system, periplasmatic | ATP [cytosol] + H2O [cytosol] + D-Tagaturonate [periplasm] → ADP [cytosol] + H+ [cytosol] + phosphate [cytosol] + D-Tagaturonate [cytosol] | several | - | - | -
N-(2-Methyl-3-Chlorophenyl)-Anthranilic Acid diffusion extracellular to periplasm | N-(2-Methyl-3-Chlorophenyl)-Anthranilic Acid [extracellular space] ⇌ N-(2-Methyl-3-Chlorophenyl)-Anthranilic Acid [periplasm] | several | - | - | -
Glucuronate transport in via proton symport N-(2-Methyl-3-Chlorophenyl)-Anthranilic Acid, periplasmatic | H+ [periplasm] + N-(2-Methyl-3-Chlorophenyl)-Anthranilic Acid [periplasm] → H+ [cytosol] + N-(2-Methyl-3-Chlorophenyl)-Anthranilic Acid [cytosol] | several | - | - | -
Taurine diffusion extracellular to periplasm | Taurine [extracellular space] ⇌ Taurine [periplasm] | several | - | - | -
taurine transport via ABC system, periplasmatic | ATP [cytosol] + H2O [cytosol] + Taurine [periplasm] → ADP [cytosol] + H+ [cytosol] + phosphate [cytosol] + Taurine [cytosol] | several | 3.6.3.36 | - | -
Taurocholate diffusion extracellular to periplasm | taurocholate [extracellular space] ⇌ taurocholate [periplasm] | several | - | - | -
taurochenodeoxycholate diffusion extracellular to periplasm | taurochenodeoxycholate [extracellular space] ⇌ taurochenodeoxycholate [periplasm] | several | - | - | -
Taurodeoxycholic acid diffusion extracellular to periplasm | Taurodeoxycholic acid [extracellular space] ⇌ Taurodeoxycholic acid [periplasm] | several | - | - | -
Troglitazone Glucuronide diffusion extracellular to periplasm | Troglitazone Glucuronide [extracellular space] ⇌ Troglitazone Glucuronide [periplasm] | several | - | - | -
Glucuronate transport in via proton symport Troglitazone Glucuronide, periplasmatic | H+ [periplasm] + Troglitazone Glucuronide [periplasm] → H+ [cytosol] + Troglitazone Glucuronide [cytosol] | several | - | - | -
beta-glucuronidase reaction product export Troglitazone, periplasmatic | Troglitazone [cytosol] → Troglitazone [periplasm] | several | - | - | -
Troglitazone diffusion extracellular to periplasm | Troglitazone [extracellular space] ⇌ Troglitazone [periplasm] | several | - | - | -
Tetrahydrofolate secretion, periplasmatic | 5,6,7,8-Tetrahydrofolate [cytosol] → 5,6,7,8-Tetrahydrofolate [periplasm] | several | - | - | -
5,6,7,8-Tetrahydrofolate diffusion extracellular to periplasm | 5,6,7,8-Tetrahydrofolate [extracellular space] ⇌ 5,6,7,8-Tetrahydrofolate [periplasm] | several | - | - | -
Thiamin diffusion extracellular to periplasm | Thiamin [extracellular space] ⇌ Thiamin [periplasm] | several | - | - | -
thiamine transport via ABC system, periplasmatic | ATP [cytosol] + H2O [cytosol] + Thiamin [periplasm] → ADP [cytosol] + H+ [cytosol] + phosphate [cytosol] + Thiamin [cytosol] | several | - | - | -
Thiamine export via diffusion, periplasmatic | Thiamin [cytosol] → Thiamin [periplasm] | several | - | - | -
L-threonine diffusion extracellular to periplasm | L-threonine [extracellular space] ⇌ L-threonine [periplasm] | several | - | - | -
L-threonine reversible transport via proton symport, periplasmatic | H+ [periplasm] + L-threonine [periplasm] ⇌ H+ [cytosol] + L-threonine [cytosol] | several | - | - | -
beta-glucuronidase reaction product export thiomethyl-sulphoxide-conjugate-acetaminophen, periplasmatic | thiomethyl-sulphoxide-conjugate-acetaminophen [cytosol] → thiomethyl-sulphoxide-conjugate-acetaminophen [periplasm] | several | - | - | -
thiomethyl-sulphoxide-conjugate-acetaminophen diffusion extracellular to periplasm | thiomethyl-sulphoxide-conjugate-acetaminophen [extracellular space] ⇌ thiomethyl-sulphoxide-conjugate-acetaminophen [periplasm] | several | - | - | -
Thymidine diffusion extracellular to periplasm | Thymidine [extracellular space] ⇌ Thymidine [periplasm] | several | - | - | -
Thymidine Transport in via Proton Symport Reversible, periplasmatic | H+ [periplasm] + Thymidine [periplasm] ⇌ H+ [cytosol] + Thymidine [cytosol] | several | - | - | -
Thymidine Transport in via Sodium Symport, periplasmatic | Sodium [periplasm] + Thymidine [periplasm] → Sodium [cytosol] + Thymidine [cytosol] | several | - | - | -
beta-glucuronidase reaction product export Tolfenamic Acid 1A, periplasmatic | Tolfenamic Acid 1A [cytosol] → Tolfenamic Acid 1A [periplasm] | several | - | - | -
Tolfenamic Acid 1A diffusion extracellular to periplasm | Tolfenamic Acid 1A [extracellular space] ⇌ Tolfenamic Acid 1A [periplasm] | several | - | - | -
beta-glucuronidase reaction product export Tolfenamic Acid 1B, periplasmatic | Tolfenamic Acid 1B [cytosol] → Tolfenamic Acid 1B [periplasm] | several | - | - | -
Tolfenamic Acid 1B diffusion extracellular to periplasm | Tolfenamic Acid 1B [extracellular space] ⇌ Tolfenamic Acid 1B [periplasm] | several | - | - | -
beta-glucuronidase reaction product export Tolfenamic Acid 1X, periplasmatic | Tolfenamic Acid 1X [cytosol] → Tolfenamic Acid 1X [periplasm] | several | - | - | -
Tolfenamic Acid 1X diffusion extracellular to periplasm | Tolfenamic Acid 1X [extracellular space] ⇌ Tolfenamic Acid 1X [periplasm] | several | - | - | -
beta-glucuronidase reaction product export Tolfenamic Acid 2A, periplasmatic | Tolfenamic Acid 2A [cytosol] → Tolfenamic Acid 2A [periplasm] | several | - | - | -
Tolfenamic Acid 2A diffusion extracellular to periplasm | Tolfenamic Acid 2A [extracellular space] ⇌ Tolfenamic Acid 2A [periplasm] | several | - | - | -
beta-glucuronidase reaction product export Tolfenamic Acid 2, periplasmatic | Tolfenamic Acid 2 [cytosol] → Tolfenamic Acid 2 [periplasm] | several | - | - | -
Tolfenamic Acid 2 diffusion extracellular to periplasm | Tolfenamic Acid 2 [extracellular space] ⇌ Tolfenamic Acid 2 [periplasm] | several | - | - | -
beta-glucuronidase reaction product export Tolfenamic Acid 3, periplasmatic | Tolfenamic Acid 3 [cytosol] → Tolfenamic Acid 3 [periplasm] | several | - | - | -
Tolfenamic Acid 3 diffusion extracellular to periplasm | Tolfenamic Acid 3 [extracellular space] ⇌ Tolfenamic Acid 3 [periplasm] | several | - | - | -
beta-glucuronidase reaction product export Tolfenamic Acid 4, periplasmatic | Tolfenamic Acid 4 [cytosol] → Tolfenamic Acid 4 [periplasm] | several | - | - | -
Tolfenamic Acid 4 diffusion extracellular to periplasm | Tolfenamic Acid 4 [extracellular space] ⇌ Tolfenamic Acid 4 [periplasm] | several | - | - | -
N-(2-Hydroxymethyl-3-Chlorophenyl)-Anthranilic Acid  diffusion extracellular to periplasm | N-(2-Hydroxymethyl-3-Chlorophenyl)-Anthranilic Acid [extracellular space] ⇌ N-(2-Hydroxymethyl-3-Chlorophenyl)-Anthranilic Acid [periplasm] | several | - | - | -
Glucuronate transport in via proton symport N-(2-Hydroxymethyl-3-Chlorophenyl)-Anthranilic Acid, periplasmatic | H+ [periplasm] + N-(2-Hydroxymethyl-3-Chlorophenyl)-Anthranilic Acid [periplasm] → H+ [cytosol] + N-(2-Hydroxymethyl-3-Chlorophenyl)-Anthranilic Acid [cytosol] | several | - | - | -
N-(2-Hydroxymethyl-3-Chloro-4-Hydroxyphenyl)-Anthranilic Acid  diffusion extracellular to periplasm | N-(2-Hydroxymethyl-3-Chloro-4-Hydroxyphenyl)-Anthranilic Acid [extracellular space] ⇌ N-(2-Hydroxymethyl-3-Chloro-4-Hydroxyphenyl)-Anthranilic Acid [periplasm] | several | - | - | -
Glucuronate transport in via proton symport N-(2-Hydroxymethyl-3-Chloro-4-Hydroxyphenyl)-Anthranilic Acid, periplasmatic | H+ [periplasm] + N-(2-Hydroxymethyl-3-Chloro-4-Hydroxyphenyl)-Anthranilic Acid [periplasm] → H+ [cytosol] + N-(2-Hydroxymethyl-3-Chloro-4-Hydroxyphenyl)-Anthranilic Acid [cytosol] | several | - | - | -
N-(2-Formyl-3-Chlorophenyl) Anthranilic Acid  diffusion extracellular to periplasm | N-(2-Formyl-3-Chlorophenyl) Anthranilic Acid [extracellular space] ⇌ N-(2-Formyl-3-Chlorophenyl) Anthranilic Acid [periplasm] | several | - | - | -
Glucuronate transport in via proton symport N-(2-Formyl-3-Chlorophenyl) Anthranilic Acid, periplasmatic | H+ [periplasm] + N-(2-Formyl-3-Chlorophenyl) Anthranilic Acid [periplasm] → H+ [cytosol] + N-(2-Formyl-3-Chlorophenyl) Anthranilic Acid [cytosol] | several | - | - | -
Tolfenamic Acid M4A diffusion extracellular to periplasm | Tolfenamic Acid M4A [extracellular space] ⇌ Tolfenamic Acid M4A [periplasm] | several | - | - | -
Glucuronate transport in via proton symport Tolfenamic Acid M4A, periplasmatic | H+ [periplasm] + Tolfenamic Acid M4A [periplasm] → H+ [cytosol] + Tolfenamic Acid M4A [cytosol] | several | - | - | -
N-(2-Methyl-3- Chloro-4-Hydroxyphenyl)-Anthranilic Acid  diffusion extracellular to periplasm | N-(2-Methyl-3- Chloro-4-Hydroxyphenyl)-Anthranilic Acid [extracellular space] ⇌ N-(2-Methyl-3- Chloro-4-Hydroxyphenyl)-Anthranilic Acid [periplasm] | several | - | - | -
Glucuronate transport in via proton symport N-(2-Methyl-3- Chloro-4-Hydroxyphenyl)-Anthranilic Acid, periplasmatic | H+ [periplasm] + N-(2-Methyl-3- Chloro-4-Hydroxyphenyl)-Anthranilic Acid [periplasm] → H+ [cytosol] + N-(2-Methyl-3- Chloro-4-Hydroxyphenyl)-Anthranilic Acid [cytosol] | several | - | - | -
Tolfenamic Acid M5A diffusion extracellular to periplasm | Tolfenamic Acid M5A [extracellular space] ⇌ Tolfenamic Acid M5A [periplasm] | several | - | - | -
Glucuronate transport in via proton symport Tolfenamic Acid M5A, periplasmatic | H+ [periplasm] + Tolfenamic Acid M5A [periplasm] → H+ [cytosol] + Tolfenamic Acid M5A [cytosol] | several | - | - | -
Tolfenamic Acid M5B diffusion extracellular to periplasm | Tolfenamic Acid M5B [extracellular space] ⇌ Tolfenamic Acid M5B [periplasm] | several | - | - | -
Glucuronate transport in via proton symport Tolfenamic Acid M5B, periplasmatic | H+ [periplasm] + Tolfenamic Acid M5B [periplasm] → H+ [cytosol] + Tolfenamic Acid M5B [cytosol] | several | - | - | -
N-(2-Methyl-3-Chloro-5-Hydroxyphenyl)-Anthranilic Acid  diffusion extracellular to periplasm | N-(2-Methyl-3-Chloro-5-Hydroxyphenyl)-Anthranilic Acid [extracellular space] ⇌ N-(2-Methyl-3-Chloro-5-Hydroxyphenyl)-Anthranilic Acid [periplasm] | several | - | - | -
Glucuronate transport in via proton symport N-(2-Methyl-3-Chloro-5-Hydroxyphenyl)-Anthranilic Acid, periplasmatic | H+ [periplasm] + N-(2-Methyl-3-Chloro-5-Hydroxyphenyl)-Anthranilic Acid [periplasm] → H+ [cytosol] + N-(2-Methyl-3-Chloro-5-Hydroxyphenyl)-Anthranilic Acid [cytosol] | several | - | - | -
beta-glucuronidase reaction product export N-(2-Methyl-3-Chloro-5-Hydroxyphenyl)-Anthranilic Acid, periplasmatic | N-(2-Methyl-3-Chloro-5-Hydroxyphenyl)-Anthranilic Acid [cytosol] → N-(2-Methyl-3-Chloro-5-Hydroxyphenyl)-Anthranilic Acid [periplasm] | several | - | - | -
N-(2-Carboxy-3-Chlorophenyl)-Anthranilic Acid  diffusion extracellular to periplasm | N-(2-Carboxy-3-Chlorophenyl)-Anthranilic Acid [extracellular space] ⇌ N-(2-Carboxy-3-Chlorophenyl)-Anthranilic Acid [periplasm] | several | - | - | -
Glucuronate transport in via proton symport N-(2-Carboxy-3-Chlorophenyl)-Anthranilic Acid, periplasmatic | H+ [periplasm] + N-(2-Carboxy-3-Chlorophenyl)-Anthranilic Acid [periplasm] → H+ [cytosol] + N-(2-Carboxy-3-Chlorophenyl)-Anthranilic Acid [cytosol] | several | - | - | -
N-(2-Methyl-3-Chloro-4-Metoxyphenyl)-Anthranilic Acid  diffusion extracellular to periplasm | N-(2-Methyl-3-Chloro-4-Metoxyphenyl)-Anthranilic Acid [extracellular space] ⇌ N-(2-Methyl-3-Chloro-4-Metoxyphenyl)-Anthranilic Acid [periplasm] | several | - | - | -
Glucuronate transport in via proton symport N-(2-Methyl-3-Chloro-4-Metoxyphenyl)-Anthranilic Acid, periplasmatic | H+ [periplasm] + N-(2-Methyl-3-Chloro-4-Metoxyphenyl)-Anthranilic Acid [periplasm] → H+ [cytosol] + N-(2-Methyl-3-Chloro-4-Metoxyphenyl)-Anthranilic Acid [cytosol] | several | - | - | -
beta-glucuronidase reaction product export Tolfenamic Acid, periplasmatic | Tolfenamic Acid [cytosol] → Tolfenamic Acid [periplasm] | several | - | - | -
Tolfenamic Acid diffusion extracellular to periplasm | Tolfenamic Acid [extracellular space] ⇌ Tolfenamic Acid [periplasm] | several | - | - | -
Telmisartan Glucuronide diffusion extracellular to periplasm | Telmisartan Glucuronide [extracellular space] ⇌ Telmisartan Glucuronide [periplasm] | several | - | - | -
Glucuronate transport in via proton symport Telmisartan Glucuronide, periplasmatic | H+ [periplasm] + Telmisartan Glucuronide [periplasm] → H+ [cytosol] + Telmisartan Glucuronide [cytosol] | several | - | - | -
beta-glucuronidase reaction product export Telmisartan, periplasmatic | Telmisartan [cytosol] → Telmisartan [periplasm] | several | - | - | -
Telmisartan diffusion extracellular to periplasm | Telmisartan [extracellular space] ⇌ Telmisartan [periplasm] | several | - | - | -
beta-glucuronidase reaction product export thiomethyl-conjugate-acetaminophen, periplasmatic | thiomethyl-conjugate-acetaminophen [cytosol] → thiomethyl-conjugate-acetaminophen [periplasm] | several | - | - | -
thiomethyl-conjugate-acetaminophen diffusion extracellular to periplasm | thiomethyl-conjugate-acetaminophen [extracellular space] ⇌ thiomethyl-conjugate-acetaminophen [periplasm] | several | - | - | -
Trimethylamine N-oxide diffusion extracellular to periplasm | Trimethylamine N-oxide [extracellular space] ⇌ Trimethylamine N-oxide [periplasm] | several | - | - | -
trimethylamine diffusion extracellular to periplasm | trimethylamine [extracellular space] ⇌ trimethylamine [periplasm] | several | - | - | -
Tolcapone N-Acetyl Amino Glucuronide diffusion extracellular to periplasm | Tolcapone N-Acetyl Amino Glucuronide [extracellular space] ⇌ Tolcapone N-Acetyl Amino Glucuronide [periplasm] | several | - | - | -
Glucuronate transport in via proton symport Tolcapone N-Acetyl Amino Glucuronide, periplasmatic | H+ [periplasm] + Tolcapone N-Acetyl Amino Glucuronide [periplasm] → H+ [cytosol] + Tolcapone N-Acetyl Amino Glucuronide [cytosol] | several | - | - | -
beta-glucuronidase reaction product export Tolcapone N-Acetyl Amino Metabolite, periplasmatic | Tolcapone N-Acetyl Amino Metabolite [cytosol] → Tolcapone N-Acetyl Amino Metabolite [periplasm] | several | - | - | -
Tolcapone N-Acetyl Amino Metabolite diffusion extracellular to periplasm | Tolcapone N-Acetyl Amino Metabolite [extracellular space] ⇌ Tolcapone N-Acetyl Amino Metabolite [periplasm] | several | - | - | -
Tolcapone Amine Glucuronide diffusion extracellular to periplasm | Tolcapone Amine Glucuronide [extracellular space] ⇌ Tolcapone Amine Glucuronide [periplasm] | several | - | - | -
Glucuronate transport in via proton symport Tolcapone Amine Glucuronide, periplasmatic | H+ [periplasm] + Tolcapone Amine Glucuronide [periplasm] → H+ [cytosol] + Tolcapone Amine Glucuronide [cytosol] | several | - | - | -
beta-glucuronidase reaction product export Tolcapone Amine Derivative, periplasmatic | Tolcapone Amine Derivative [cytosol] → Tolcapone Amine Derivative [periplasm] | several | - | - | -
Tolcapone Amine Derivative diffusion extracellular to periplasm | Tolcapone Amine Derivative [extracellular space] ⇌ Tolcapone Amine Derivative [periplasm] | several | - | - | -
Tolcapone 3-Beta-D-Glucuronide diffusion extracellular to periplasm | Tolcapone 3-Beta-D-Glucuronide [extracellular space] ⇌ Tolcapone 3-Beta-D-Glucuronide [periplasm] | several | - | - | -
Glucuronate transport in via proton symport Tolcapone 3-Beta-D-Glucuronide, periplasmatic | H+ [periplasm] + Tolcapone 3-Beta-D-Glucuronide [periplasm] → H+ [cytosol] + Tolcapone 3-Beta-D-Glucuronide [cytosol] | several | - | - | -
beta-glucuronidase reaction product export Tolcapone?Ñ?è, periplasmatic | Tolcapone [cytosol] → Tolcapone [periplasm] | several | - | - | -
Tolcapone?Ñ?è diffusion extracellular to periplasm | Tolcapone [extracellular space] ⇌ Tolcapone [periplasm] | several | - | - | -
beta-glucuronidase reaction product export Tempol Hydroxylamine, periplasmatic | Tempol Hydroxylamine [cytosol] → Tempol Hydroxylamine [periplasm] | several | - | - | -
Tempol Hydroxylamine diffusion extracellular to periplasm | Tempol Hydroxylamine [extracellular space] ⇌ Tempol Hydroxylamine [periplasm] | several | - | - | -
Tempol 1-O-Glucuronide And 4-O-Glucoside diffusion extracellular to periplasm | Tempol 1-O-Glucuronide And 4-O-Glucoside [extracellular space] ⇌ Tempol 1-O-Glucuronide And 4-O-Glucoside [periplasm] | several | - | - | -
Glucuronate transport in via proton symport Tempol 1-O-Glucuronide And 4-O-Glucoside, periplasmatic | H+ [periplasm] + Tempol 1-O-Glucuronide And 4-O-Glucoside [periplasm] → H+ [cytosol] + Tempol 1-O-Glucuronide And 4-O-Glucoside [cytosol] | several | - | - | -
Tempol 4-O-Glucuronide diffusion extracellular to periplasm | Tempol 4-O-Glucuronide [extracellular space] ⇌ Tempol 4-O-Glucuronide [periplasm] | several | - | - | -
Glucuronate transport in via proton symport Tempol 4-O-Glucuronide, periplasmatic | H+ [periplasm] + Tempol 4-O-Glucuronide [periplasm] → H+ [cytosol] + Tempol 4-O-Glucuronide [cytosol] | several | - | - | -
beta-glucuronidase reaction product export Tempol 4-O-Glucoside, periplasmatic | Tempol 4-O-Glucoside [cytosol] → Tempol 4-O-Glucoside [periplasm] | several | - | - | -
Tempol 4-O-Glucoside diffusion extracellular to periplasm | Tempol 4-O-Glucoside [extracellular space] ⇌ Tempol 4-O-Glucoside [periplasm] | several | - | - | -
Trehalose diffusion extracellular to periplasm | Trehalose [extracellular space] ⇌ Trehalose [periplasm] | several | - | - | -
trehalose transport via PEP:Pyr PTS, periplasmatic | Phosphoenolpyruvate [cytosol] + Trehalose [periplasm] → Pyruvate [cytosol] + alpha,alpha-Trehalose 6-phosphate [cytosol] | several | 2.7.1.69 | - | -
L-tryptophan diffusion extracellular to periplasm | L-tryptophan [extracellular space] ⇌ L-tryptophan [periplasm] | several | - | - | -
L-tryptophan reversible transport via proton symport, periplasmatic | H+ [periplasm] + L-tryptophan [periplasm] ⇌ H+ [cytosol] + L-tryptophan [cytosol] | several | - | - | -
thiomethyl-sulphoxide-acetaminophen-glucuronide diffusion extracellular to periplasm | thiomethyl-sulphoxide-acetaminophen-glucuronide [extracellular space] ⇌ thiomethyl-sulphoxide-acetaminophen-glucuronide [periplasm] | several | - | - | -
Glucuronate transport in via proton symport thiomethyl-sulphoxide-acetaminophen-glucuronide, periplasmatic | H+ [periplasm] + thiomethyl-sulphoxide-acetaminophen-glucuronide [periplasm] → H+ [cytosol] + thiomethyl-sulphoxide-acetaminophen-glucuronide [cytosol] | several | - | - | -
thiosulfate(2-) diffusion extracellular to periplasm | thiosulfate(2-) [extracellular space] ⇌ thiosulfate(2-) [periplasm] | several | - | - | -
thiosulfate transport via ABC system, periplasmatic | ATP [cytosol] + H2O [cytosol] + thiosulfate(2-) [periplasm] → ADP [cytosol] + H+ [cytosol] + phosphate [cytosol] + thiosulfate(2-) [cytosol] | several | 3.6.3.25 | - | -
tetradecanoate (n-C14:0) diffusion extracellular to periplasm | tetradecanoate (n-C14:0) [extracellular space] ⇌ tetradecanoate (n-C14:0) [periplasm] | several | - | - | -
Tetradecanoate transport via proton symport, periplasmatic | H+ [periplasm] + tetradecanoate (n-C14:0) [periplasm] → H+ [cytosol] + tetradecanoate (n-C14:0) [cytosol] | several | - | - | -
L-tyrosine diffusion extracellular to periplasm | L-tyrosine [extracellular space] ⇌ L-tyrosine [periplasm] | several | - | - | -
L-tyrosine reversible transport via proton symport, periplasmatic | H+ [periplasm] + L-tyrosine [periplasm] ⇌ H+ [cytosol] + L-tyrosine [cytosol] | several | - | - | -
uracil diffusion extracellular to periplasm | uracil [extracellular space] ⇌ uracil [periplasm] | several | - | - | -
uracil transport in via proton symport, periplasmatic | H+ [periplasm] + uracil [periplasm] → H+ [cytosol] + uracil [cytosol] | several | - | - | -
Uridine diffusion extracellular to periplasm | Uridine [extracellular space] ⇌ Uridine [periplasm] | several | - | - | -
Uridine Transport in via Proton Symport Reversible, periplasmatic | H+ [periplasm] + Uridine [periplasm] ⇌ H+ [cytosol] + Uridine [cytosol] | several | - | - | -
Uridine Transport in via Sodium Symport, periplasmatic | Sodium [periplasm] + Uridine [periplasm] → Sodium [cytosol] + Uridine [cytosol] | several | - | - | -
L-valine diffusion extracellular to periplasm | L-valine [extracellular space] ⇌ L-valine [periplasm] | several | - | - | -
L-valine transport via ABC system, periplasmatic | ATP [cytosol] + H2O [cytosol] + L-valine [periplasm] → ADP [cytosol] + H+ [cytosol] + phosphate [cytosol] + L-valine [cytosol] | several | - | - | -
L-valine reversible transport via proton symport, periplasmatic | H+ [periplasm] + L-valine [periplasm] ⇌ H+ [cytosol] + L-valine [cytosol] | several | - | - | -
Xanthine diffusion extracellular to periplasm | Xanthine [extracellular space] ⇌ Xanthine [periplasm] | several | - | - | -
xanthine transport in via proton symport, periplasmatic | H+ [periplasm] + Xanthine [periplasm] → H+ [cytosol] + Xanthine [cytosol] | several | - | - | -
aldehydo-D-xylose diffusion extracellular to periplasm | aldehydo-D-xylose [extracellular space] ⇌ aldehydo-D-xylose [periplasm] | several | - | - | -
D-xylose transport via ABC system, periplasmatic | ATP [cytosol] + H2O [cytosol] + aldehydo-D-xylose [periplasm] → ADP [cytosol] + H+ [cytosol] + phosphate [cytosol] + aldehydo-D-xylose [cytosol] | several | - | - | -
D-Xylose Reversible Transport, periplasmatic | aldehydo-D-xylose [periplasm] ⇌ aldehydo-D-xylose [cytosol] | several | - | - | -
Zinc diffusion extracellular to periplasm | Zinc [extracellular space] ⇌ Zinc [periplasm] | several | - | - | -
zinc transport via ABC system, periplasmatic | ATP [cytosol] + H2O [cytosol] + Zinc [periplasm] → ADP [cytosol] + H+ [cytosol] + phosphate [cytosol] + Zinc [cytosol] | several | 3.6.3.5 | - | -

Subsystem: Transport, periplasmatic